AGORA2 Acinetobacter calcoaceticus ANC 3811: Inositol phosphate metabolism
Organism: Acinetobacter calcoaceticus ANC 3811
8 reactions and 11 genes.

1. 1-Phosphatidyl-1D-Myo-Inositol-3, 4-Bisphosphate 4-Phosphohydrolase (HMR_6549), EC 3.1.3.66
   H2O + 1-phosphatidyl-1D-myo-inositol 3,4-bisphosphate(5-) -> 1-phosphatidyl-1D-myo-inositol 3-phosphate(3-) + phosphate  (cytosol)
   Genes: F935_RS07020
   Rhea 17196; KEGG R07299

2. Inositol-1, 4, 5-Trisphosphate 3-Kinase (MI145PK)
   ATP + 1D-myo-inositol 1,4,5-trisphosphate(6-) -> ADP + H+ + 1D-myo-inositol 1,3,4,5-tetrakisphosphate(8-)  (cytosol)
   Genes: WP_016138309.1 or F935_RS07215
   MetaNetX MNXR101564

3. Myo-Inositol 1-Phosphatase (MI1PP), EC 3.1.3.25
   H2O + 1D-myo-inositol 1-phosphate(2-) -> myo-inositol + phosphate  (cytosol)
   Genes: F935_RS17415
   Rhea 27673; KEGG R01185; MetaNetX MNXR101570

4. Inositol-3, 4-Bisphosphate 4-Phosphatase (MI34PP), EC 3.1.3.66
   H2O + 1D-myo-Inositol 3,4-bisphosphate -> 1D-myo-inositol 3-phosphate(2-) + phosphate  (cytosol)
   Genes: F935_RS07020
   MetaNetX MNXR100776

5. Myo-Inositol 3-Phosphatase (MI3PP), EC 3.1.3.25
   H2O + 1D-myo-inositol 3-phosphate(2-) -> myo-inositol + phosphate  (cytosol)
   Genes: F935_RS17415
   Rhea 30742; KEGG R01187; MetaNetX MNXR101574

6. Myo-Inositol 4-Phosphatase (MI4PP), EC 3.1.3.25
   H2O + 1D-myo-inositol 4-phosphate(2-) -> myo-inositol + phosphate  (cytosol)
   Genes: F935_RS17415
   Rhea 30738; KEGG R01186; MetaNetX MNXR101579

7. myo-Inositol-hexakisphosphate 6-phosphohydrolase (MINOHPPH)
   H2O + myo-inositol hexakisphosphate(12-) <-> myo-inositol 1,3,4,5,6-pentakisphosphate(10-) + phosphate  (cytosol)
   Genes: F935_RS00435 or F935_RS02165 or F935_RS17750 or F935_RS13250 or F935_RS15870 or WP_016137103.1

8. ATP:1-phosphatidyl-1D-myo-inositol-4-phosphate 5-phosphotransferase (PMIPPT)
   ATP + 1-phosphatidyl-1D-myo-inositol 4-phosphate(3-) <-> ADP + H+ + phosphatidylinositol 4,5-bisphosphate  (cytosol)
   Genes: WP_016139989.1

Genes: F935_RS07020, WP_016138309.1, F935_RS07215, F935_RS17415, F935_RS00435, F935_RS02165, F935_RS17750, F935_RS13250, F935_RS15870, WP_016137103.1, WP_016139989.1